AGORA2 Klebsiella pneumoniae subsp pneumoniae KPNIH2: genome-scale metabolic model of Klebsiella pneumoniae subsp pneumoniae KPNIH2 (version 2.01)
AGORA2 reconstructs the metabolism of human-associated microbes: drafts from KBase/ModelSEED refined with the DEMETER pipeline (Heinken et al. 2023, PMID 36658342).

The model has 2602 reactions, 2343 metabolites and 1739 genes. Metabolites by compartment: cytoplasm 1873, extracellular 235, periplasm 235.
Reactions are grouped by the subsystem they have in other AGORA2 strains.

Subsystems (reactions, genes):
- Transport, periplasmatic: 492, 0
- Exchange/demand reaction: 253, 117
- Glycerophospholipid metabolism: 211, 92
- Fatty acid synthesis: 137, 22
- Nucleotide interconversion: 84, 72
- Xenobiotics metabolism: 68, 59
- Arginine and proline metabolism: 46, 98
- Cell wall biosynthesis: 39, 42
- Pyruvate metabolism: 38, 90
- Vitamin B12 metabolism: 38, 35
- Valine, leucine, and isoleucine metabolism: 37, 53
- Glycolysis/gluconeogenesis: 37, 96
- Methionine and cysteine metabolism: 36, 56
- Pentose and glucuronate interconversions: 34, 68
- Respiration: 32, 19
- Pentose phosphate pathway: 31, 64
- Lipopolysaccharide biosynthesis: 30, 32
- Phenylalanine metabolism: 29, 58
- Folate metabolism: 29, 42
- Glycine, serine, alanine, and threonine metabolism: 29, 59
- Fructose and mannose metabolism: 28, 64
- Citric acid cycle: 26, 44
- Starch and sucrose metabolism: 26, 35
- NAD metabolism: 24, 33
- Flavonoid, isoflavonoid, and polyphenol metabolism: 24, 24
- Ubiquinone and other terpenoid-quinone biosynthesis: 23, 17
- Lysine metabolism: 23, 31
- Pyrimidine synthesis: 23, 22
- Tyrosine metabolism: 22, 57
- Fatty acid oxidation: 20, 33
- Benzoate degradation: 19, 27
- Glyoxylate and dicarboxylate metabolism: 19, 48
- Biotin metabolism: 19, 17
- Histidine metabolism: 19, 34
- Terpenoid backbone biosynthesis: 19, 18
- Pyrimidine catabolism: 18, 26
- Miscellaneous: 18, 43
- Peptide metabolism: 18, 8
- Inositol phosphate metabolism: 17, 22
- Tryptophan metabolism: 16, 34
- Aminosugar metabolism: 16, 26
- Vitamin B2 metabolism: 16, 23
- Propanoate metabolism: 15, 44
- Butanoate metabolism: 15, 27
- Vitamin B6 metabolism: 15, 28
- Purine catabolism: 15, 22
- Thiamine metabolism: 15, 24
- Galactose metabolism: 15, 26
- Alanine and aspartate metabolism: 14, 29
- CoA synthesis: 13, 12
- Glutathione metabolism: 13, 27
- Drug metabolism: 13, 4
- Purine synthesis: 13, 14
- Sulfur metabolism: 12, 26
- Sphingolipid metabolism: 12, 14
- Glutamate metabolism: 11, 16
- Fluorobenzoate degradation: 10, 4
- Plant polysaccharide degradation: 10, 9
- N-glycan degradation: 10, 16
- Aminobenzoate degradation: 9, 17
- Heme synthesis: 9, 10
- Ascorbate and aldarate metabolism: 8, 18
- Transport: 8, 0
- Beta-alanine metabolism: 8, 29
- Urea cycle: 8, 18
- Methane metabolism: 7, 10
- Steroid metabolism: 7, 11
- Nucleotide sugar metabolism: 6, 17
- Cholesterol metabolism: 6, 11
- Vitamin A metabolism: 6, 20
- Unassigned: 6, 14
- O-glycan degradation: 5, 7
- Nitrogen metabolism: 5, 4
- Selenoamino acid metabolism: 5, 9
- Naphthalene degradation: 5, 3
- Nucleotide salvage pathway: 4, 6
- Phenylpropanoid biosynthesis: 4, 2
- Squalene and cholesterol synthesis: 4, 9
- Others: 4, 10
- Zeatin biosynthesis: 3, 4
- Tetrahydrobiopterin metabolism: 3, 2
- Bile acid metabolism: 3, 4
- Geraniol degradation: 3, 11
- Fatty acid biosynthesis: 3, 4
- Taurine and hypotaurine metabolism: 3, 7
- ROS detoxification: 3, 6
- Biosynthesis of 12-, 14- and 16-membered macrolides: 2, 1
- Polycyclic aromatic hydrocarbon degradation: 2, 1
- Toluene degradation: 2, 5
- Atrazine degradation: 2, 2
- Oxidative phosphorylation: 2, 5
- Cyanoamino acid metabolism: 2, 5
- Biosynthesis of siderophore group nonribosomal peptides: 2, 5
- Nicotine degradation: 2, 2
- Exchange and demand reactions: 2, 0
- Diterpenoid biosynthesis: 2, 1
- tRNA Charging: 2, 3
- Xylene degradation: 2, 1
- Histone phosphorylation: 2, 5
- Limonene and pinene degradation: 2, 5
- CoA catabolism: 2, 5
- Carbon fixation pathways in prokaryotes: 1, 4
- alpha-Linolenic acid metabolism: 1, 1
- Tropane, piperidine and pyridine alkaloid biosynthesis: 1, 1
- Glycine, serine and threonine metabolism: 1, 1
- Phosphonate and phosphinate metabolism: 1, 1
- Ether lipid metabolism: 1, 1
- Stilbene, coumarine and lignin synthesis: 1, 1
- Transport, extracellular: 1, 0
- C5-branched dibasic acid metabolism: 1, 2
- Heparan sulfate degradation: 1, 3
- Inorganic ion metabolism: 1, 1
- Glycosphingolipid metabolism: 1, 4
- Arachidonic acid metabolism: 1, 3
- Primary amine metabolism: 1, 1
- D-Arginine and D-ornithine metabolism: 1, 2
- Oxalate metabolism: 1, 1
- Aminophosphonate metabolism: 1, 2
- Lipoate metabolism: 1, 3
- Phosphatidylinositol phosphate metabolism: 1, 1
- Carbon fixation in photosynthetic organisms: 1, 1
- Isoquinoline alkaloid biosynthesis: 1, 1
- Bile acid synthesis: 1, 14
- Reactions with no subsystem: 1, 0